bin_018 (David-Lee86/min-com-choc): phenylacetate degradation I (aerobic)
Organism: an organism or community that the file does not name
9 reactions and 3 genes.

- phenylacetate + ATP + coenzyme A -> phenylacetyl-CoA + AMP + diphosphate in the cytosol. Phenylacetate:CoA ligase, no gene assigned.
- phenylacetyl-CoA + dioxygen + NADPH + H+ -> 2-(1,2-epoxy-1,2-dihydrophenyl)acetyl-CoA + NADP+ + H2O in the cytosol. phenylacetyl-CoA 1,2-epoxidase, encoded by (bin_018_contig32_2_286_+) or (bin_018_contig32_394_1449_+).
- 2-(1,2-epoxy-1,2-dihydrophenyl)acetyl-CoA -> 2-oxepin-2(3H)-ylideneacetyl-CoA in the cytosol. 1,2-epoxyphenylacetyl-CoA isomerase (misleading), no gene assigned.
- 2-oxepin-2(3H)-ylideneacetyl-CoA + H2O -> 3-oxo-5,6-didehydrosuberyl-CoA semialdehyde in the cytosol. 2-oxepin-2(3H)-ylideneacetyl-CoA hydrolyase, encoded by bin_018_contig32_3764_4018_-.
- 3-oxo-5,6-didehydrosuberyl-CoA semialdehyde + NADP+ + H2O -> 3-oxo-5,6-didehydrosuberyl-CoA + NADPH + 2 H+ in the cytosol. 3-oxo-5,6-dehydrosuberyl-CoA semialdehyde dehydrogenase, encoded by bin_018_contig32_3764_4018_-.
- 3-oxo-5,6-didehydrosuberyl-CoA + coenzyme A -> trans-2,3-dehydroadipyl-coA + acetyl-CoA in the cytosol. 3-oxo-5,6-dehydrosuberyl-CoA thiolase, no gene assigned.
- trans-2,3-dehydroadipyl-coA + H2O -> (3S)-hydroxyadipyl-CoA in the cytosol. RXN-2425, no gene assigned.
- (3S)-hydroxyadipyl-CoA + NAD+ -> H+ + 3-oxoadipyl-CoA + NADH in the cytosol. (S)-3-hydroxyacyl-CoA:NAD+ oxidoreductase, no gene assigned.
- 3-oxoadipyl-CoA + coenzyme A -> succinyl-CoA + acetyl-CoA in the cytosol. Succinyl-CoA:acetyl-CoA C-acyltransferase, no gene assigned.